One subsystem of The Consensus Genome-Scale Metabolic Model of Yeast (hongzhonglu/digital_cell_course), a genome-scale metabolic model of Saccharomyces cerevisiae S288C: 4 reactions and 1 gene.

1. 4PP-IP5 pyrophosphorylation to 4,5-PP2-IP4, EC 2.7.4.21
   4-diphospho-1D-myo-inositol pentakisphosphate + ATP + H+ => 4,5-bis(diphospho)-1D-myo-inositol tetrakisphosphate + ADP  (cytoplasm)
   Genes: KCS1
   Evidence: PMID 17412958
   Note: model.S(601,57) curated (PR #222) | model.S(610,57) curated (PR #222)

2. 5-diphosphoinositol-1,2,3,4,6-pentakisphosphate synthase, EC 2.7.4.21
   ATP + myo-inositol hexakisphosphate => 5-diphospho-1D-myo-inositol pentakisphosphate + ADP  (cytoplasm)
   Genes: KCS1
   Evidence: PMID 11956213
   Note: model.S(601,66) curated (PR #222)

3. 6PP-IP5 pyrophosphorylation to 5,6-PP2-IP4, EC 2.7.4.21
   6-diphospho-1D-myo-inositol pentakisphosphate + ATP + H+ => 5,6-bis(diphospho)-1D-myo-inositol tetrakisphosphate + ADP  (cytoplasm)
   Genes: KCS1
   Evidence: PMID 17412958
   Note: alternative MetaNetX ID MNXR112453 (PR #220) | alternative KEGG ID R08964 (PR #220) | model.S(601,76) curated (PR #222) | model.S(610,76) curated (PR #222)

4. diphosphoinositol-1,3,4,6-tetrakisphosphate synthase, EC 2.7.4.21
   ATP + 2 H+ + myo-inositol 1,3,4,5,6-pentakisphosphate + 2 phosphate => 5,6-bis(diphospho)-1D-myo-inositol tetrakisphosphate + ADP + 2 H2O  (cytoplasm)
   Genes: KCS1
   Evidence: PMID 11956213
   Note: model.S(601,315) curated (PR #222)

Subsystem: Phosphatidylinositol signaling system